One subsystem of GCF_001421905 (apachecolab/GEM-Generation-Pipeline), a genome-scale metabolic model of an organism or community that the file does not name: 6 reactions and 3 genes.
The model file names no subsystems; reactions are grouped by the subsystem or pathway that their identifiers have in BiGG, VMH, KEGG or MetaCyc, so a group may be only a fragment of its pathway.

reaction | equation | compartment | EC | gene rule | PMID
3  nucleotidase  3  AMP | 3 AMP + H2O <=> Adenosine + Phosphate | cytosol | 3.1.3.6 | WP_056140549.1 | -
3  nucleotidase  3  UMP | 3 UMP + H2O <=> Phosphate + Uridine | cytosol | 3.1.3.6 | WP_056140549.1 | -
3  nucleotidase  3  cMP | 3 CMP + H2O <=> Cytidine + Phosphate | cytosol | 3.1.3.6 | WP_056140549.1 | -
3  nucleotidase  guanosine 3  phosphate | Guanosine 3 phosphate + H2O <=> Guanosine + Phosphate | cytosol | 3.1.3.6 | WP_056140549.1 | -
Deoxycytidine kinase | ATP + Deoxycytidine => ADP + DCMP + H+ | cytosol | 2.7.1.145, 2.7.1.213, 2.7.1.74 | WP_056148263.1 | -
Uricase | 2 H2O + O2 + Urate => Allantoin + CO2 + Hydrogen peroxide | cytosol | 1.7.3.3 | WP_056147405.1 | -

Genes: WP_056140549.1, WP_056148263.1, WP_056147405.1

Subsystem: Nucleotides and nucleic acids